One subsystem of AGORA2 Shigella dysenteriae 1617, a genome-scale metabolic model of Shigella dysenteriae 1617, version 2.01: 3 reactions and 1 gene.

- H2O + 1D-myo-inositol 1-phosphate(2-) -> myo-inositol + phosphate in the cytosol. Myo-Inositol 1-Phosphatase (EC 3.1.3.25), encoded by SD1617_RS05720.
- H2O + 1D-myo-inositol 3-phosphate(2-) -> myo-inositol + phosphate in the cytosol. Myo-Inositol 3-Phosphatase (EC 3.1.3.25), encoded by SD1617_RS05720.
- H2O + 1D-myo-inositol 4-phosphate(2-) -> myo-inositol + phosphate in the cytosol. Myo-Inositol 4-Phosphatase (EC 3.1.3.25), encoded by SD1617_RS05720.

Subsystem: Inositol phosphate metabolism